EMBL GEMs Peptostreptococcus russellii Calf135: Methylglyoxal Metabolism
Organism: Peptostreptococcus russellii Calf135
6 reactions and 3 genes.
The model file names no subsystems; reactions are grouped by the subsystem or pathway that their identifiers have in BiGG, VMH, KEGG or MetaCyc, so a group may be only a fragment of its pathway.

- Dihydroxyacetone phosphate => Methylglyoxal + Phosphate in the cytosol. Methylglyoxal synthase (EC 4.2.3.3), spontaneous (no gene).
- H+ + Methylglyoxal + Nicotinamide adenine dinucleotide phosphate - reduced => Acetol + Nicotinamide adenine dinucleotide phosphate in the cytosol. Aldose reductase (methylglyoxal) (EC 1.1.1.-), no gene assigned.
- H+ + Methylglyoxal + Nicotinamide adenine dinucleotide - reduced => D-Lactaldehyde + Nicotinamide adenine dinucleotide in the cytosol. D-Lactaldehyde:NAD+ 1-oxidoreductase (EC 1.1.1.79), encoded by WP_091976220.1.
- H+ + Methylglyoxal + Nicotinamide adenine dinucleotide phosphate - reduced => L-Lactaldehyde + Nicotinamide adenine dinucleotide phosphate in the cytosol. L-Lactaldehyde:NADP+ 1-oxidoreductase (EC 1.2.1.49), no gene assigned.
- Reduced glutathione + Methylglyoxal => (R)-S-Lactoylglutathione in the cytosol. Lactoylglutathione lyase (EC 4.4.1.5), encoded by WP_091973150.1.
- H2O + (R)-S-Lactoylglutathione => Reduced glutathione + H+ + D-Lactate in the cytosol. Hydroxyacylglutathione hydrolase (EC 3.1.2.6), encoded by WP_091975471.1.